Pathway: Sulfur metabolism - Lentilactobacillus buchneri NRRL B-30929
KEGG pathway lbh00920
Organism: Lentilactobacillus buchneri NRRL B-30929 (Prokaryotes > Bacteria > Bacilli > Lentilactobacillus)
Projected from a reference pathway through KEGG orthologs, so not all of it need apply to this organism.
Class: Metabolism > Energy metabolism

[Reactions]
* 3'-Phosphoadenylyl sulfate => Adenylyl sulfate. 3'-Phosphoadenylyl sulfate + H2O <=> Adenylyl sulfate + Orthophosphate (R00508, EC 3.1.3.7). Catalysed by bifunctional oligoribonuclease and PAP phosphatase NrnA: Lbuc_0923.
* O-Succinyl-L-homoserine + Hydrogen sulfide => Succinate + L-Homocysteine. O-Succinyl-L-homoserine + Hydrogen sulfide <=> L-Homocysteine + Succinate (R01288, EC 2.5.1.48). Catalysed by cystathionine gamma-synthase: Lbuc_0655.
* L-Homoserine => O-Succinyl-L-homoserine. Succinyl-CoA + L-Homoserine <=> CoA + O-Succinyl-L-homoserine (R01777, EC 2.3.1.46). Catalysed by homoserine O-succinyltransferase/O-acetyltransferase: Lbuc_1774.
